One subsystem of Phenylobacterium-zucineum (paromita98/RECONSTRUCTION-OF-GENOME-SCALE-METABOLIC-MODEL), a genome-scale metabolic model of Phenylobacterium zucineum: 3 reactions.

1. Isopentenyl-diphosphate delta3-delta2-isomerase, EC 5.3.3.2
   Isopentenyldiphosphate <-> DMAPP  (cytosol)

2. Dimethylallyl-diphosphate:isopentenyl-diphosphate, EC 2.5.1.1
   Isopentenyldiphosphate + DMAPP <-> H+ + PPi + Geranyldiphosphate  (cytosol)

3. Isopentenyl phosphate isomerase, EC 5.3.3.2
   Isopentenyl phosphate <-> DMAP  (cytosol)

Subsystem: mono-trans, poly-cis decaprenyl phosphate biosynthesis